Methionine and cysteine metabolism in Staphylococcus aureus subsp aureus VRS1
Subsystem of AGORA2 Staphylococcus aureus subsp aureus VRS1, a genome-scale metabolic model of Staphylococcus aureus subsp aureus VRS1, version 2.01. It holds 19 reactions and 20 genes.

reaction | equation | compartment | EC | gene rule | PMID
Methyltransferase | 5 Methyltetrahydropteroyltri L glutamate + S-Adenosyl-L-homocysteine + H+ ⇌ S-Adenosyl-L-methionine + Tetrahydropteroyltri L glutamate | cytosol | 2.1.1.- | MQA_RS07130 | -
S-adenosylhomocysteine nucleosidase reversible | S-Adenosyl-L-homocysteine + H2O ⇌ Adenine + S-Ribosyl-L-homocysteine | cytosol | 3.2.2.9 | MQA_RS12870 and MQA_RS12870 | -
S-ribosylhomocysteine cleavage enzyme | S-Ribosyl-L-homocysteine → 4,5-dihydroxy-2,3-pentanedione + L-homocysteine | cytosol | 4.4.1.21 | MQA_RS15665 | -
Cystathionine Beta-Synthase | L-homocysteine + L-serine → L-cystathionine + H2O | cytosol | 4.2.1.22 | 1116214.3.389_8.peg or 1116214.3.444_5.peg | -
Cystathionine G-Lyase | L-cystathionine + H2O → 2-Oxobutanoate + L-cysteine + Ammonium | cytosol | 4.4.1.1 | MQA_RS07505 | -
O-succinylhomoserine lyase (elimination), reversible | H2O + O-Succinyl-L-homoserine ⇌ 2-Oxobutanoate + H+ + Ammonium + Succinate | cytosol | 4.2.99.9 | MQA_RS07145 | -
O-succinylhomoserine lyase reversible | L-cysteine + O-Succinyl-L-homoserine ⇌ L-cystathionine + H+ + Succinate | cytosol | 4.2.99.9 | MQA_RS07145 | -
cystathionine b-lyase | L-cystathionine + H2O → L-homocysteine + Ammonium + Pyruvate | cytosol | 4.4.1.8 | MQA_RS07140 | -
Methionine Synthase | 5-Methyltetrahydrofolate + L-homocysteine → H+ + L-methionine + 5,6,7,8-Tetrahydrofolate | cytosol | 2.1.1.13 | - | -
Methionine Adenosyltransferase | ATP + H2O + L-methionine → S-Adenosyl-L-methionine + phosphate + Diphosphate | cytosol | 2.5.1.6 | MQA_RS13935 | -
L-methionine-S-oxide reductase, reversible | L-Methionine Sulfoxide + Reduced thioredoxin ⇌ H2O + L-methionine + Oxidized thioredoxin | cytosol | 1.8.4.13, 1.8.4.14 | MQA_RS18255 or MQA_RS12025 | -
cysteine synthase (Thiosulfate) | O-Acetyl-L-serine + Reduced thioredoxin + thiosulfate(2-) ⇌ Acetate + L-cysteine + H+ + Sulfite + Oxidized thioredoxin | cytosol | 2.5.1.47 | MQA_RS05935 or MQA_RS07765 | -
Cysteine Desulfhydrase | L-cysteine + H2O → Hydrogen sulfide + Ammonium + Pyruvate | cytosol | 4.4.1.1 | MQA_RS07505 or MQA_RS07140 | -
cysteine synthase | O-Acetyl-L-serine + Hydrogen sulfide → Acetate + L-cysteine + H+ | cytosol | 2.5.1.47 | 1116214.3.389_8.peg or 1116214.3.444_5.peg | -
O-Acetyl-L-homoserine succinate-lyase (adding cysteine) | O-Acetyl-L-homoserine + L-cysteine → Acetate + L-cystathionine + H+ | cytosol | 2.5.1.48 | 1116214.3.314.peg | -
5 methyltetrahydropteroyltriglutamate homocysteine S methyltransferase | 5 Methyltetrahydropteroyltri L glutamate + L-homocysteine → L-methionine + Tetrahydropteroyltri L glutamate | cytosol | 2.1.1.14 | 1116214.3.311_18.peg | -
homoserine O-trans-acetylase | Acetyl-CoA + L-homoserine ⇌ O-Acetyl-L-homoserine + CoA | cytosol | 2.3.1.31 | 1116214.3.2590.peg | -
Serine acetyltransferase (EC 2.3.1.30) | Acetyl-CoA + L-serine → O-Acetyl-L-serine + CoA | cytosol | 2.3.1.30 | 1116214.3.1268_3.peg or 1116214.3.460_1.peg | -
L-Serine Ammonia-Lyase Ec:4.3.1.17 | L-serine → Ammonium + Pyruvate | cytosol | 4.3.1.17 | MQA_RS17605 and MQA_RS17610 | -